Model Exported from COBRA Toolbox (emilpaulitz/PCM), a genome-scale metabolic model of an organism or community that the file does not name: subsystems with one or two reactions (part 2 of 2)

MetaCyc:glycerol degradation I
- Adenosine 5-triphosphate + Glycerol + 0.44804 prot_standard → Adenosine 5-diphosphate + H+, proton + sn-Glycerol 3-phosphate in the chloroplast. ATP:glycerol 3-phosphotransferase (EC 2.7.1.30), no gene assigned. Evidence and GPR from Uniprot or BRENDA
- Adenosine 5-diphosphate + H+, proton + sn-Glycerol 3-phosphate + 0.44804 prot_standard → Adenosine 5-triphosphate + Glycerol in the chloroplast. ATP:glycerol 3-phosphotransferase (reversible) (EC 2.7.1.30), no gene assigned. Evidence and GPR from Uniprot or BRENDA

MetaCyc:GDP-L-fucose biosynthesis I (from GDP-D-mannose)
- GDP-mannose + 1.28653 prot_Q9SNY3 → H2O, water + GDP-4-dehydro-6-deoxy-D-mannose in the chloroplast. GDP-alpha-D-mannose 4,6-hydro-lyase (GDP-4-dehydro-alpha-D-rhamnose-forming); (EC 4.2.1.47), encoded by At5g66280. Evidence and GPR from Uniprot or BRENDA

MetaCyc:L-cysteine biosynthesis I
- O-Acetyl-L-serine + Hydrosulfide + 0.0413889 prot_G00471 → Acetate + Cysteine in the chloroplast. O3-acetyl-L-serine:hydrogen-sulfide 2-amino-2-carboxyethyltransferase; (EC 2.5.1.47), encoded by ATAre_6_2G42500.

MetaCyc:gamma-glutamyl cycle
- H2O, water + Cys-Gly + 0.143914 prot_Q8RX72 → Glycine + Cysteine in the chloroplast. L-cysteinylglycine dipeptidase (EC 3.4.11.1, 3.4.11.2, 3.4.11.23, 3.4.13.-), encoded by At4g30910. Imported from aragem model, gpr from Uniprot
- H2O, water + Cys-Gly + 0.143954 prot_Q944P7 → Glycine + Cysteine in the chloroplast. L-cysteinylglycine dipeptidase (EC 3.4.11.1, 3.4.11.2, 3.4.11.23, 3.4.13.-), encoded by At4g30920. Imported from aragem model, gpr from Uniprot

MetaCyc:glutathione degradation
- H2O, water + Cys-Gly + 0.143914 prot_Q8RX72 → Glycine + Cysteine in the chloroplast. L-cysteinylglycine dipeptidase (EC 3.4.11.1, 3.4.11.2, 3.4.11.23, 3.4.13.-), encoded by At4g30910. Imported from aragem model, gpr from Uniprot
- H2O, water + Cys-Gly + 0.143954 prot_Q944P7 → Glycine + Cysteine in the chloroplast. L-cysteinylglycine dipeptidase (EC 3.4.11.1, 3.4.11.2, 3.4.11.23, 3.4.13.-), encoded by At4g30920. Imported from aragem model, gpr from Uniprot

MetaCyc:pyrimidine nucleobases salvage I
- Diphosphate, Pyrophosphate + Uridine 5-phosphate + 1.46607 prot_Q9M336 → 5-Phosphoribosyl 1-pyrophosphate + Uracil in the chloroplast. UMP:diphosphate phospho-alpha-D-ribosyltransferase (EC 2.4.2.9), encoded by At3g53900.
- 5-Phosphoribosyl 1-pyrophosphate + Uracil + 1.46607 prot_Q9M336 → Diphosphate, Pyrophosphate + Uridine 5-phosphate in the chloroplast. UMP:diphosphate phospho-alpha-D-ribosyltransferase (reversible) (EC 2.4.2.9), encoded by At3g53900.

MetaCyc:L-leucine degradation I
- alpha-Ketoglutarate, 2-Oxoglutarate + L-Leucine + 0.0861593 prot_G00840 → Glutamate + 4-Methyl-2-oxopentanoate in the chloroplast. L-Leucine:2-oxoglutarate aminotransferase (EC 2.6.1.42), encoded by ATAre_6_3G44950.
- Glutamate + 4-Methyl-2-oxopentanoate + 0.148933 prot_G00840 → alpha-Ketoglutarate, 2-Oxoglutarate + L-Leucine in the chloroplast. L-Leucine:2-oxoglutarate aminotransferase (reversible) (EC 2.6.1.42), encoded by ATAre_6_3G44950.

MetaCyc:adenosine deoxyribonucleotides de novo biosynthesis I
- Adenosine 5-triphosphate + dADP + 0.00284732 prot_G01521 → Adenosine 5-diphosphate + dATP in the chloroplast. ATP:dADP phosphotransferase (EC 2.7.4.6), encoded by ATAre_6_5G61300.

MetaCyc:photosynthesis light reactions I (plastocyanin)
- NADP+ + H+, proton + 2 Reduced ferredoxin + 0.0159694 prot_G00150 + 0.0156477 prot_G01213 → NADPH + 2 Oxidized ferredoxin in the chloroplast. Ferredoxin:NADP+ oxidoreductase (EC 1.18.1.2), encoded by ATAre_6_1G28410 and ATAre_6_5G64240.
- NADPH + 2 Oxidized ferredoxin + 0.127756 prot_G00150 + 0.125181 prot_G01213 → NADP+ + H+, proton + 2 Reduced ferredoxin in the chloroplast. Ferredoxin:NADP+ oxidoreductase (reversible) (EC 1.18.1.2), encoded by ATAre_6_1G28410 and ATAre_6_5G64240.

MetaCyc:L-valine degradation I
- alpha-Ketoglutarate, 2-Oxoglutarate + L-Valine + 0.0847584 prot_G00840 → Glutamate + 3-Methyl-2-oxobutanoate in the chloroplast. L-Valine:2-oxoglutarate aminotransferase (EC 2.6.1.42), encoded by ATAre_6_3G44950.
- Glutamate + 3-Methyl-2-oxobutanoate + 0.0599154 prot_G00840 → alpha-Ketoglutarate, 2-Oxoglutarate + L-Valine in the chloroplast. L-Valine:2-oxoglutarate aminotransferase (reversible) (EC 2.6.1.42), encoded by ATAre_6_3G44950.

MetaCyc:guanosine nucleotides degradation I
- H2O, water + GMP + 0.44804 prot_standard → Orthophosphate + 2 H+, proton + Guanosine in the chloroplast. guanosine 5'-monophosphate phosphohydrolase (EC 3.1.3.5), no gene assigned. Evidence and GPR from Uniprot or BRENDA

MetaCyc:guanosine nucleotides degradation II
- H2O, water + GMP + 0.44804 prot_standard → Orthophosphate + 2 H+, proton + Guanosine in the chloroplast. guanosine 5'-monophosphate phosphohydrolase (EC 3.1.3.5), no gene assigned. Evidence and GPR from Uniprot or BRENDA

MetaCyc:guanine and guanosine salvage III
- Adenosine 5-triphosphate + H+, proton + Guanosine + 0.44804 prot_standard → Adenosine 5-diphosphate + GMP in the chloroplast. ATP:guanosine 5'-phosphotransferase (EC 2.7.1.73), no gene assigned. Evidence and GPR from Uniprot or BRENDA

Fatty acid metabolism
- [FA0705] CoA 3:1;O2 [Malonyl-Coenzyme A] + holo-[acyl-carrier-protein] + 0.00561551 prot_G00575 → Malonyl-acyl-carrier-protein + CoA in the chloroplast. malonyl-CoA:[acyl-carrier-protein] S-malonyltransferase (EC 2.3.1.39, 2.3.1.85, 2.3.1.86, 2.3.1.-), encoded by ATAre_6_2G29050.
- Malonyl-acyl-carrier-protein + CoA + 0.00561551 prot_G00575 → [FA0705] CoA 3:1;O2 [Malonyl-Coenzyme A] + holo-[acyl-carrier-protein] in the chloroplast. malonyl-CoA:[acyl-carrier-protein] S-malonyltransferase (reversible) (EC 2.3.1.39, 2.3.1.85, 2.3.1.86, 2.3.1.-), encoded by ATAre_6_2G29050.

MetaCyc:pyrimidine ribonucleosides salvage II
- H2O, water + H+, proton + Cytidine + 0.44804 prot_standard → Uridine + Ammonia in the chloroplast. cytidine aminohydrolase (EC 3.5.4.5), no gene assigned. Evidence and GPR from Uniprot or BRENDA

MetaCyc:monoterpene biosynthesis
- Geranyl_diphosphate + 0.44804 prot_standard → Diphosphate, Pyrophosphate + (S)-Limonene in the chloroplast. geranyl-diphosphate diphosphate-lyase [cyclizing; (4S)-limonene-forming] (EC 4.2.3.16), no gene assigned. Imported from aragem model, gpr from Uniprot

Monoterpenoid biosynthesis
- Geranyl_diphosphate + 0.44804 prot_standard → Diphosphate, Pyrophosphate + (S)-Limonene in the chloroplast. geranyl-diphosphate diphosphate-lyase [cyclizing; (4S)-limonene-forming] (EC 4.2.3.16), no gene assigned. Imported from aragem model, gpr from Uniprot
- H2O, water + Geranyl_diphosphate + 2.74813e+06 prot_Q84UV0 → Diphosphate, Pyrophosphate + (+)-Linalool in the chloroplast. geranyl-diphosphate diphosphate-lyase [(3S)-linalool-forming] (EC 4.2.3.25), encoded by At1g61680. Evidence and GPR from Uniprot or BRENDA

MetaCyc:ent-kaurene biosynthesis I
- 3 H+, proton + Geranylgeranyl_diphosphate + 28.708 prot_Q38802 → ent-Copalyl diphosphate in the chloroplast. ent-copalyl-diphosphate lyase (EC 5.5.1.13), encoded by At4g02780. Imported from aragem model, gpr from Uniprot
- ent-Copalyl diphosphate + 1140.23 prot_Q9SAK2 → Diphosphate, Pyrophosphate + 3 H+, proton + ent-Kaurene in the chloroplast. ent-copalyl-diphosphate diphosphate-lyase (EC 4.2.3.19), encoded by At1g79460. Imported from aragem model, gpr from Uniprot

MetaCyc:pyrimidine deoxyribonucleosides salvage
- H2O, water + H+, proton + Deoxycytidine + 0.44804 prot_standard → Deoxyuridine + Ammonia in the chloroplast. deoxycytidine aminohydrolase (EC 3.5.4.5), no gene assigned. Evidence and GPR from Uniprot or BRENDA
- Adenosine 5-triphosphate + H+, proton + Deoxyuridine + 0.44804 prot_standard → Adenosine 5-diphosphate + dUMP in the chloroplast. ATP:deoxyuridine 5'-phosphotransferase (EC 2.7.1.145, 2.7.1.21), no gene assigned. Imported from aragem model, gpr from Uniprot

MetaCyc:pyrimidine deoxyribonucleotides dephosphorylation
- H2O, water + H+, proton + dUTP + 0.44804 prot_standard → Diphosphate, Pyrophosphate + dUMP in the chloroplast. dUTP nucleotidohydrolase (EC 3.6.1.23), no gene assigned. Evidence and GPR from Uniprot or BRENDA

MetaCyc:L-isoleucine degradation I
- alpha-Ketoglutarate, 2-Oxoglutarate + H+, proton + L-Isoleucine + 0.0599154 prot_G00840 → Glutamate + (S)-3-Methyl-2-oxopentanoic acid in the chloroplast. L-Isoleucine:2-oxoglutarate aminotransferase (EC 2.6.1.42), encoded by ATAre_6_3G44950.
- Glutamate + (S)-3-Methyl-2-oxopentanoic acid + 0.0599154 prot_G00840 → alpha-Ketoglutarate, 2-Oxoglutarate + H+, proton + L-Isoleucine in the chloroplast. L-Isoleucine:2-oxoglutarate aminotransferase (reversible) (EC 2.6.1.42), encoded by ATAre_6_3G44950.

MetaCyc:plastoquinol-9 biosynthesis I
- O2, oxygen + 3-(4-Hydroxyphenyl)pyruvate + 7.53333 prot_P93836 → Homogentisate + CO2, carbon dioxide in the chloroplast. 4-hydroxyphenylpyruvate:oxygen oxidoreductase (hydroxylating,decarboxylating); 1.13.11.27, encoded by At1g06570.

MetaCyc:methylglyoxal degradation I
- (R)-S-Lactoylglutathione + 0.153322 prot_Q8W593 → Glutathione + H+, proton + Methylglyoxal in the chloroplast. (R)-S-Lactoylglutathione methylglyoxal-lyase (isomerizing) (EC 4.4.1.5), encoded by At1g67280.
- Glutathione + H+, proton + Methylglyoxal + 0.00597787 prot_Q8W593 → (R)-S-Lactoylglutathione in the chloroplast. (R)-S-Lactoylglutathione methylglyoxal-lyase (isomerizing) (reversible) (EC 4.4.1.5), encoded by At1g67280.

MetaCyc:methylglyoxal degradation VIII
- (R)-S-Lactoylglutathione + 0.153322 prot_Q8W593 → Glutathione + H+, proton + Methylglyoxal in the chloroplast. (R)-S-Lactoylglutathione methylglyoxal-lyase (isomerizing) (EC 4.4.1.5), encoded by At1g67280.
- Glutathione + H+, proton + Methylglyoxal + 0.00597787 prot_Q8W593 → (R)-S-Lactoylglutathione in the chloroplast. (R)-S-Lactoylglutathione methylglyoxal-lyase (isomerizing) (reversible) (EC 4.4.1.5), encoded by At1g67280.

MetaCyc:glycine betaine biosynthesis III (plants)
- H2O, water + Betaine aldehyde + NAD+ + 4.5 prot_Q9S795 → NADH + 2 H+, proton + Betaine in the chloroplast. p-cumic alcohol:NAD+ oxidoreductase (EC 1.2.1.8), encoded by At1g74920. Imported from aragem model, gpr from Uniprot
- NADH + 2 H+, proton + Betaine + 3.55765 prot_Q9S795 → H2O, water + Betaine aldehyde + NAD+ in the chloroplast. p-cumic alcohol:NAD+ oxidoreductase (reversible) (EC 1.2.1.8), encoded by At1g74920. Imported from aragem model, gpr from Uniprot

MetaCyc:UDP-N-acetyl-D-glucosamine biosynthesis II
- alpha-D-Glucose 6-phosphate + 0.00467626 prot_G00980 → D-Fructose 6-phosphate in the chloroplast. alpha-D-Glucose 6-phosphate ketol-isomerase (EC 5.3.1.9), encoded by ATAre_6_4G31580.
- D-Fructose 6-phosphate + 0.0239568 prot_G00980 → alpha-D-Glucose 6-phosphate in the chloroplast. alpha-D-Glucose 6-phosphate ketol-isomerase (reversible) (EC 5.3.1.9), encoded by ATAre_6_4G31580.

MetaCyc:sucrose degradation III (sucrose invertase)
- alpha-D-Glucose 6-phosphate + 0.00467626 prot_G00980 → D-Fructose 6-phosphate in the chloroplast. alpha-D-Glucose 6-phosphate ketol-isomerase (EC 5.3.1.9), encoded by ATAre_6_4G31580.
- D-Fructose 6-phosphate + 0.0239568 prot_G00980 → alpha-D-Glucose 6-phosphate in the chloroplast. alpha-D-Glucose 6-phosphate ketol-isomerase (reversible) (EC 5.3.1.9), encoded by ATAre_6_4G31580.

Tryptophan metabolism
- [FA0705] CoA 2:0 [Acetyl coenzyme A] + Serotonin + 0.234352 prot_Q9C666 → N-Acetylserotonin + CoA in the chloroplast. acetyl-CoA:aralkylamine N-acetyltransferase (EC 2.3.1.87), encoded by At1g26220. Imported from aragem model, gpr from Uniprot
- [FA0705] CoA 2:0 [Acetyl coenzyme A] + Serotonin + 0.307261 prot_Q7X9V3 → N-Acetylserotonin + CoA in the chloroplast. acetyl-CoA:aralkylamine N-acetyltransferase (EC 2.3.1.87), encoded by At1g32070. Imported from aragem model, gpr from Uniprot

MetaCyc:gallate biosynthesis
- 3-Dehydroquinate + 0.0492312 prot_G00928 → H2O, water + 3-Dehydroshikimate in the chloroplast. 3-dehydroquinate hydro-lyase (EC 4.2.1.10), encoded by ATAre_6_3G15490.
- H2O, water + 3-Dehydroshikimate + 0.0492312 prot_G00928 → 3-Dehydroquinate in the chloroplast. 3-dehydroquinate hydro-lyase (reversible) (EC 4.2.1.10), encoded by ATAre_6_3G15490.

MetaCyc:L-proline biosynthesis I (from L-glutamate)
- L-glutamic → H2O, water + H+, proton + (S)-1-pyrroline-5-carboxylate in the chloroplast. (spontaneous), no gene assigned.
- H2O, water + H+, proton + (S)-1-pyrroline-5-carboxylate → L-glutamic in the chloroplast. (spontaneous) (reversible), no gene assigned.

MetaCyc:L-proline degradation I
- L-glutamic → H2O, water + H+, proton + (S)-1-pyrroline-5-carboxylate in the chloroplast. (spontaneous), no gene assigned.
- H2O, water + H+, proton + (S)-1-pyrroline-5-carboxylate → L-glutamic in the chloroplast. (spontaneous) (reversible), no gene assigned.

MetaCyc:hydroxymethylpyrimidine salvage
- Adenosine 5-triphosphate + H+, proton + 4-Amino-5-hydroxymethyl-2-methylpyrimidine + 344.525 prot_Q5M731 → Adenosine 5-diphosphate + 4-Amino-2-methyl-5-(phosphooxymethyl)pyrimidine in the chloroplast. ATP:4-amino-5-hydroxymethyl-2-methylpyrimidine 5-phosphotransferase (EC 2.7.1.49), encoded by At1g22940. Imported from aragem model, gpr from Uniprot
- Adenosine 5-triphosphate + 4-Amino-2-methyl-5-(phosphooxymethyl)pyrimidine + 0.44804 prot_standard → Adenosine 5-diphosphate + 2 H+, proton + 4-Amino-5-hydroxymethyl-2-methylpyrimidine diphosphate in the chloroplast. ATP:4-amino-2-methyl-5-phosphomethylpyrimidine phosphotransferase (EC 2.7.4.7), no gene assigned. Imported from aragem model, gpr from Uniprot

MetaCyc:cyanide degradation
- Cysteine + Hydrogen cyanide + 0.44804 prot_standard → H+, proton + 3-Cyano-L-alanine + Hydrosulfide in the chloroplast. L-cysteine hydrogen-sulfide-lyase (adding HCN) (EC 4.4.1.9), no gene assigned. Evidence and GPR from Uniprot or BRENDA
- H+, proton + 3-Cyano-L-alanine + Hydrosulfide + 0.44804 prot_standard → Cysteine + Hydrogen cyanide in the chloroplast. L-cysteine hydrogen-sulfide-lyase (adding HCN) (reversible) (EC 4.4.1.9), no gene assigned. Evidence and GPR from Uniprot or BRENDA

MetaCyc:seleno-amino acid biosynthesis (plants)
- O-Acetyl-L-serine + Hydrogen selenide + 0.0413889 prot_G00471 → Acetate + H+, proton + L-Selenocysteine in the chloroplast. O3-Acetyl-L-serine acetate-lyase (adding hydrogen sulfide) (EC 2.5.1.47), encoded by ATAre_6_2G42500.
- H2O, water + L-Selenocystathionine + 0.101879 prot_P53780 → Pyruvate + Selenohomocysteine + Ammonia in the chloroplast. selenocystathionine L-homocysteine-lyase (deaminating) (EC 4.4.1.13), encoded by At3g57050.

MetaCyc:phytochromobilin biosynthesis
- 3 O2, oxygen + Heme + 8 H+, proton + 6 Reduced ferredoxin + 0.44804 prot_standard → 3 H2O, water + 6 Oxidized ferredoxin + CO + Biliverdin + Fe2+ in the chloroplast. protoheme,reduced ferredoxin:oxygen oxidoreductase (alpha-methene-oxidizing, hydroxylating) (EC 1.14.15.20), no gene assigned. Imported from aragem model, gpr from Uniprot
- 4 H+, proton + 2 Reduced ferredoxin + Biliverdin + 0.639659 prot_Q9SR43 → 2 Oxidized ferredoxin + (3Z)-Phytochromobilin in the chloroplast. (3Z)-phytochromobilin:ferredoxin oxidoreductase (EC 1.3.7.4), encoded by At3g09150. Evidence and GPR from Uniprot or BRENDA

MetaCyc:beta-carotene biosynthesis
- Lycopene + 0.44804 prot_standard → gamma-carotene in the chloroplast. carotenoid beta-end group lyase (decyclizing) (EC 5.5.1.19), no gene assigned.
- gamma-carotene + 0.44804 prot_standard → beta-Carotene in the chloroplast. carotenoid beta-end group lyase (decyclizing) (EC 5.5.1.19), no gene assigned.

MetaCyc:violaxanthin, antheraxanthin and zeaxanthin interconversion
- O2, oxygen + 2 H+, proton + 2 Reduced ferredoxin + Zeaxanthin + 1.79385 prot_G01475 → H2O, water + 2 Oxidized ferredoxin + Antheraxanthin in the chloroplast. zeaxanthin,NADH:oxygen oxidoreductase (EC 1.14.15.21), encoded by ATAre_6_5G65090.
- O2, oxygen + 2 H+, proton + 2 Reduced ferredoxin + Antheraxanthin + 1.50823 prot_G01475 → H2O, water + 2 Oxidized ferredoxin + Violaxanthin in the chloroplast. zeaxanthin,NADH:oxygen oxidoreductase (EC 1.14.15.21), encoded by ATAre_6_5G65090.

MetaCyc:abscisic acid biosynthesis
- O2, oxygen + 9'-cis-Neoxanthin + 0.814514 prot_G00908 → Xanthoxin + C25-Allenic-apo-aldehyde in the chloroplast. 9'-cis-Neoxanthin:9-cis-epoxycarotenoid dioxygenase (EC 1.13.11.51), encoded by ATAre_6_3G23450.
- Xanthoxin + C25-Allenic-apo-aldehyde + 0.541837 prot_G00908 → O2, oxygen + 9'-cis-Neoxanthin in the chloroplast. 9'-cis-Neoxanthin:9-cis-epoxycarotenoid dioxygenase (reversible) (EC 1.13.11.51), encoded by ATAre_6_3G23450.

MetaCyc:alpha-carotene biosynthesis
- Lycopene + 1.6467 prot_G01457 → delta-Carotene in the chloroplast. carotenoid psi-end group lyase (decyclizing); 5.5.1.18, encoded by ATAre_6_5G55190.
- delta-Carotene + 0.44804 prot_standard → alpha-Carotene in the chloroplast. carotenoid beta-end group lyase (decyclizing); 5.5.1.19, no gene assigned.

MetaCyc:lutein biosynthesis
- delta-Carotene + 0.44804 prot_standard → alpha-Carotene in the chloroplast. carotenoid beta-end group lyase (decyclizing); 5.5.1.19, no gene assigned.

MetaCyc:1D-myo-inositol hexakisphosphate biosynthesis III (Spirodela polyrrhiza)
- Adenosine 5-triphosphate + H+, proton + myo-Inositol + 0.44804 prot_standard → Adenosine 5-diphosphate + 1D-myo-Inositol 3-phosphate in the chloroplast. ATP:1D-myo-inositol 3-phosphotransferase; (EC 2.7.1.64), no gene assigned. Evidence and GPR from Uniprot or BRENDA
- D-Glucose 6-phosphate + 0.44804 prot_standard → 1D-myo-Inositol 3-phosphate in the chloroplast. 1D-myo-inositol-3-phosphate lyase (isomerizing) (EC 5.5.1.4), no gene assigned.

Carotenoid biosynthesis
- 7,9,7',9'-tetracis-Lycopene + 8.28144 prot_Q9M9Y8 → Lycopene in the chloroplast. 7,9,7',9'-tetracis-lycopene cis-trans-isomerase (EC 5.2.1.13), encoded by At1g06820. Imported from aragem model, gpr from Uniprot

MetaCyc:hexaprenyl diphosphate biosynthesis
- 3 H+, proton + 3 [PR0101] Isopentenyl_diphosphate + [PR010301] trans_trans-Farnesyl_diphosphate + 0.44804 prot_standard → 3 Diphosphate, Pyrophosphate + all-trans-Hexaprenyl diphosphate in the chloroplast. (2E,6E)-farnesyl-diphosphate:isopentenyl-diphosphate farnesyltranstransferase (adding 3 isopentenyl units) (EC 2.5.1.83), no gene assigned. Evidence and GPR from Uniprot or BRENDA

MetaCyc:heptaprenyl diphosphate biosynthesis
- 3 H+, proton + 4 [PR0101] Isopentenyl_diphosphate + [PR010301] trans_trans-Farnesyl_diphosphate + 0.44804 prot_standard → 4 Diphosphate, Pyrophosphate + all-trans-Heptaprenyl diphosphate in the chloroplast. (2E,6E)-farnesyl-diphosphate:isopentenyl-diphosphate farnesyltranstransferase (adding 4 isopentenyl units) (EC 2.5.1.30), no gene assigned. Evidence and GPR from Uniprot or BRENDA

MetaCyc:octaprenyl diphosphate biosynthesis
- 3 H+, proton + 5 [PR0101] Isopentenyl_diphosphate + [PR010301] trans_trans-Farnesyl_diphosphate + 0.44804 prot_standard → 5 Diphosphate, Pyrophosphate + all-trans-Octaprenyl diphosphate in the chloroplast. (2E,6E)-farnesyl-diphosphate:isopentenyl-diphosphate farnesyltranstransferase (adding 5 isopentenyl units) (EC 2.5.1.90), no gene assigned. Evidence and GPR from Uniprot or BRENDA

MetaCyc:nonaprenyl diphosphate biosynthesis I
- 3 H+, proton + 7 [PR0101] Isopentenyl_diphosphate + Geranyl_diphosphate + 0.44804 prot_standard → 7 Diphosphate, Pyrophosphate + all-trans-Nonaprenyl diphosphate in the chloroplast. geranyl-diphosphate:isopentenyl-diphosphate transtransferase (adding 7 isopentenyl units) (EC 2.5.1.84), no gene assigned. Imported from aragem model, gpr from Uniprot

MetaCyc:nonaprenyl diphosphate biosynthesis II
- 3 H+, proton + 5 [PR0101] Isopentenyl_diphosphate + Geranylgeranyl_diphosphate + 0.430649 prot_Q76FS5 → 5 Diphosphate, Pyrophosphate + all-trans-Nonaprenyl diphosphate in the chloroplast. geranylgeranyl-diphosphate:isopentenyl-diphosphate transtransferase (adding 5 isopentenyl units; 2.5.1.85, encoded by At1g17050.
- 3 H+, proton + 5 [PR0101] Isopentenyl_diphosphate + Geranylgeranyl_diphosphate + 0.4159 prot_Q8S948 → 5 Diphosphate, Pyrophosphate + all-trans-Nonaprenyl diphosphate in the chloroplast. geranylgeranyl-diphosphate:isopentenyl-diphosphate transtransferase (adding 5 isopentenyl units; 2.5.1.85, encoded by At1g78510.

MetaCyc:ascorbate glutathione cycle
- Hydrogen peroxide + 2 Ascorbate + 0.0153141 prot_G00094 → 2 H2O, water + 2 Monodehydroascorbate in the chloroplast. L-ascorbate peroxidase (EC 1.11.1.11), encoded by ATAre_6_1G68980.
- Hydrogen peroxide + 2 Ascorbate + 0.0141742 prot_G01190 → 2 H2O, water + 2 Monodehydroascorbate in the chloroplast. L-ascorbate peroxidase (EC 1.11.1.11), encoded by ATAre_6_4G16130.

MetaCyc:CO2 fixation into oxaloacetate (anaplerotic)
- H+, proton + Bicarbonate + 27.0616 prot_G00807 → H2O, water + CO2, carbon dioxide in the chloroplast. carbonate hydro-lyase (carbon-dioxide-forming) (EC 4.2.1.1), encoded by ATAre_6_3G10560.
- H2O, water + CO2, carbon dioxide + 2.70616 prot_G00807 → H+, proton + Bicarbonate in the chloroplast. carbonate hydro-lyase (carbon-dioxide-forming) (reversible) (EC 4.2.1.1), encoded by ATAre_6_3G10560.

MetaCyc:cyanate degradation
- H+, proton + Bicarbonate + 27.0616 prot_G00807 → H2O, water + CO2, carbon dioxide in the chloroplast. carbonate hydro-lyase (carbon-dioxide-forming) (EC 4.2.1.1), encoded by ATAre_6_3G10560.
- H2O, water + CO2, carbon dioxide + 2.70616 prot_G00807 → H+, proton + Bicarbonate in the chloroplast. carbonate hydro-lyase (carbon-dioxide-forming) (reversible) (EC 4.2.1.1), encoded by ATAre_6_3G10560.

MetaCyc:NADPH repair (eukaryotes)
- Adenosine 5-triphosphate + (6S)-6beta-Hydroxy-1,4,5,6-tetrahydronicotinamide-adenine dinucleotide phosphate + 32.0825 prot_Q94AF2 → NADPH + Adenosine 5-diphosphate + Orthophosphate + H+, proton in the chloroplast. (6S)-6beta-hydroxy-1,4,5,6-tetrahydronicotinamide-adenine-dinucleotide-phosphate hydro-lyase (ATP-hydrolysing; NADPH-forming) (EC 4.2.1.93), encoded by At5g19150. Evidence and GPR from Uniprot or BRENDA

MetaCyc:D-serine degradation
- Dehydroalanine + 0.44804 prot_standard → 2-Iminopropanoate in the chloroplast. R11100 (EC 4.1.99.1, 4.1.99.2, 4.3.1.17, 4.3.3.8), no gene assigned. Evidence and GPR from Uniprot or BRENDA
- H2O, water + 2-Iminopropanoate + 0.44804 prot_standard → Pyruvate + Ammonia in the chloroplast. 2-iminopropanoate aminohydrolase (EC 3.5.99.10, 4.1.99.1, 4.1.99.2, 4.3.1.17), no gene assigned. Evidence and GPR from Uniprot or BRENDA

ADN salvage
- Adenosine 5-triphosphate + D-Ribose + 0.856301 prot_G00047 → Adenosine 5-diphosphate + H+, proton + D-Ribose 5-phosphate in the chloroplast. Ribokinase (EC 2.7.1.15), encoded by ATAre_6_1G25810.

MetaCyc:sulfoquinovosyl diacylglycerol biosynthesis
- UDP-Glucose + H+, proton + Sulfite + 123.381 prot_G01108 → H2O, water + UDP-6-sulfoquinovose in the chloroplast. UDP-sulfoquinovose synthase (EC 3.13.1.1), encoded by ATAre_6_4G40150.

MetaCyc:UDP-alpha-D-galactose biosynthesis
- UDP-Glucose + 0.188198 prot_G00545 → UDP-alpha-D-galactose in the chloroplast. UDPG epimerase (EC 5.1.3.2), encoded by ATAre_6_2G37770.
- UDP-alpha-D-galactose + 0.188198 prot_G00545 → UDP-Glucose in the chloroplast. UDPG epimerase (reversible) (EC 5.1.3.2), encoded by ATAre_6_2G37770.

UDP-galactose synthesis
- UDP-Glucose + 0.188198 prot_G00545 → UDP-alpha-D-galactose in the chloroplast. UDPG epimerase (EC 5.1.3.2), encoded by ATAre_6_2G37770.
- UDP-alpha-D-galactose + 0.188198 prot_G00545 → UDP-Glucose in the chloroplast. UDPG epimerase (reversible) (EC 5.1.3.2), encoded by ATAre_6_2G37770.